Cardiolipin Biosynthesis CL(18:1(9Z)/18:0/14:0/20:5(5Z,8Z,11Z,14Z,17Z)) (SMP0214412)

Organism: Homo sapiens
Category: Metabolic

Description
Cardiolipin (CL) is an important component of the inner mitochondrial membrane where it constitutes about 20% of the total lipid composition. It is essential for the optimal function of numerous enzymes that are involved in mitochondrial energy metabolism (Wikipedia). Cardiolipin biosynthesis occurs mainly in the mitochondria, but there also exists an alternative synthesis route for CDP-diacylglycerol that takes place in the endoplasmic reticulum. This second route may supplement this pathway. All membrane-localized enzymes are coloured dark green in the image. First, dihydroxyacetone phosphate (or glycerone phosphate) from glycolysis is used by the cytosolic enzyme glycerol-3-phosphate dehydrogenase [NAD(+)] to synthesize sn-glycerol 3-phosphate. Second, the mitochondrial outer membrane enzyme glycerol-3-phosphate acyltransferase esterifies an acyl-group to the sn-1 position of sn-glycerol 3-phosphate to form 1-acyl-sn-glycerol 3-phosphate (lysophosphatidic acid or LPA). Third, the enzyme 1-acyl-sn-glycerol-3-phosphate acyltransferase converts LPA into phosphatidic acid (PA or 1,2-diacyl-sn-glycerol 3-phosphate) by esterifying an acyl-group to the sn-2 position of the glycerol backbone. PA is then transferred to the inner mitochondrial membrane to continue cardiolipin synthesis. Fourth, magnesium-dependent phosphatidate cytidylyltransferase catalyzes the conversion of PA into CDP-diacylglycerol. Fifth, CDP-diacylglycerol--glycerol-3-phosphate 3-phosphatidyltransferase synthesizes phosphatidylglycerophosphate (PGP). Sixth, phosphatidylglycerophosphatase and protein-tyrosine phosphatase dephosphorylates PGP to form phosphatidylglycerol (PG). Last, cardiolipin synthase catalyzes the synthesis of cardiolipin by transferring a phosphatidyl group from a second CDP-diacylglycerol to PG. It requires a divalent metal cation cofactor.

Proteins
Glycerol-3-phosphate dehydrogenase [NAD(+)], cytoplasmic (GPD1, P21695); 1-Acyl-sn-glycerol-3-phosphate acyltransferase epsilon (AGPAT5, Q9NUQ2); Phosphatidate cytidylyltransferase 2 (CDS2, O95674); CDP-diacylglycerol--glycerol-3-phosphate 3-phosphatidyltransferase, mitochondrial (PGS1, Q32NB8); Phosphatidylglycerophosphatase and protein-tyrosine phosphatase 1 (PTPMT1, Q8WUK0); Cardiolipin synthase (CRLS1, Q9UJA2); Glycerol-3-phosphate acyltransferase

Genes in the diagram
GPAM

Metabolites
CDP-DG(14:0/20:5(5Z,8Z,11Z,14Z,17Z)); CDP-DG(18:1(9Z)/18:0); Coenzyme A; Cytidine monophosphate; Cytidine triphosphate; Dihydroxyacetone phosphate; Glycerol 3-phosphate; Hydrogen Ion; LysoPA(18:1(9Z)/0:0); NAD; NADH; Oleoyl-CoA; PA(18:1(9Z)/18:0); PG(16:0/16:0); PGP(18:1(9Z)/18:0); Phosphate; Pyrophosphate; Stearoyl-CoA; Water

Reactions among these elements
1. Dihydroxyacetone phosphate + NADH => Glycerol 3-phosphate + NAD; catalysed by Glycerol-3-phosphate dehydrogenase [NAD(+)], cytoplasmic (GPD1)
2. Oleoyl-CoA + Glycerol 3-phosphate => Coenzyme A + LysoPA(18:1(9Z)/0:0); catalysed by Glycerol-3-phosphate acyltransferase (GPAM), glycerol-3-phosphate acyltransferase
3. LysoPA(18:1(9Z)/0:0) + Stearoyl-CoA => PA(18:1(9Z)/18:0) + Coenzyme A; catalysed by 1-Acyl-sn-glycerol-3-phosphate acyltransferase epsilon (AGPAT5)
4. Cytidine triphosphate + PA(18:1(9Z)/18:0) => Pyrophosphate + CDP-DG(18:1(9Z)/18:0); catalysed by Phosphatidate cytidylyltransferase 2 (CDS2)
5. CDP-DG(18:1(9Z)/18:0) + Glycerol 3-phosphate => PGP(18:1(9Z)/18:0) + Cytidine monophosphate; catalysed by CDP-diacylglycerol--glycerol-3-phosphate 3-phosphatidyltransferase, mitochondrial (PGS1)

References
PMID 16678169, PMID 21173190, PMID 22409430, PMID 16460752, PMID 24549054, PMID 7772607, PMID 14702039, PMID 17974005